Homo sapiens (RyanYip-Kat/scCompass): Transport, Golgi Apparatus
Organism: Homo sapiens
72 reactions and 12 genes.

reaction | equation | compartment | EC | gene rule | PMID
Acgagbside hs intracellular transport | Acgagbside hs c [cytosol] <=> Acgagbside hs c [golgi apparatus] | several | - | - | -
Blood group intracellular transport | Acgalfucgalacgalfuc12gal14acglcgalgluside hs c [golgi apparatus] <=> Acgalfucgalacgalfuc12gal14acglcgalgluside hs c [cytosol] | several | - | - | -
Blood group intracellular transport | Acgalfucgalacgalfucgalacglcgal14acglcgalgluside hs c [golgi apparatus] <=> Acgalfucgalacgalfucgalacglcgal14acglcgalgluside hs c [cytosol] | several | - | - | -
N-acetyl-galactosamine intracellular transport | N-Acetyl-D-galactosamine [golgi apparatus] <=> N-Acetyl-D-galactosamine [cytosol] | several | - | - | -
Acgbgbside hs intracellular transport | Acgbgbside hs c [cytosol] <=> Acgbgbside hs c [golgi apparatus] | several | - | - | -
Acn13acngalgbside hs intracellular transport | Acn13acngalgbside hs c [cytosol] <=> Acn13acngalgbside hs c [golgi apparatus] | several | - | - | -
Acn23acngalgbside intracellular transport | Acn23acngalgbside hs c [cytosol] <=> Acn23acngalgbside hs c [golgi apparatus] | several | - | - | -
Blood group intracellular transport | Acnacngal14acglcgalgluside hs c [golgi apparatus] <=> Acnacngal14acglcgalgluside hs c [cytosol] | several | - | - | -
Acnacngalgbside hs intracellular transport | Acnacngalgbside hs c [cytosol] <=> Acnacngalgbside hs c [golgi apparatus] | several | - | - | -
Blood group intracellular transport | Acngalacglcgal14acglcgalgluside hs c [golgi apparatus] <=> Acngalacglcgal14acglcgalgluside hs c [cytosol] | several | - | - | -
Acetate transport, Golgi apparatus | Acetate [cytosol] <=> Acetate [golgi apparatus] | several | - | - | -
Ceramide transport protein | Crm hs c [cytosol] <=> Crm hs c [golgi apparatus] | several | - | CERT1 | -
Ceramide transport protein | Gluside hs c [cytosol] <=> Gluside hs c [golgi apparatus] | several | - | CERT1 | -
Choline phosphate intracellular transport | Choline phosphate [cytosol] <=> Choline phosphate [golgi apparatus] | several | - | - | -
Choline intracellular transport | Choline [golgi apparatus] <=> Choline [cytosol] | several | - | - | -
Cholesterol efflux (ATP depedent), golgi | ATP [cytosol] + Chsterol c [golgi apparatus] + H2O [cytosol] => ADP [cytosol] + Chsterol c [cytosol] + H+ [cytosol] + Phosphate [cytosol] | several | - | ABCA1 | -
CMP-Sia Golgi transport via CMP antiport | CMP [golgi apparatus] + Cmpacna c [cytosol] <=> CMP [cytosol] + Cmpacna c [golgi apparatus] | several | - | SLC35A1 | -
CO2 Golgi transport | CO2 [cytosol] <=> CO2 [golgi apparatus] | several | - | - | -
Digalsgalside hs intracellular transport | Digalsgalside hs c [cytosol] <=> Digalsgalside hs c [golgi apparatus] | several | - | - | -
Digalside hs intracellular transport | Digalside hs c [cytosol] <=> Digalside hs c [golgi apparatus] | several | - | - | -
Blood group intracellular transport | Fuc13galacglcgal14acglcgalgluside hs c [golgi apparatus] <=> Fuc13galacglcgal14acglcgalgluside hs c [cytosol] | several | - | - | -
Blood group intracellular transport | Fuc14galacglcgalgluside hs c [golgi apparatus] <=> Fuc14galacglcgalgluside hs c [cytosol] | several | - | - | -
Blood group intracellular transport | Fucacgalfucgalacglcgalgluside hs c [golgi apparatus] <=> Fucacgalfucgalacglcgalgluside hs c [cytosol] | several | - | - | -
Blood group intracellular transport | Fucacngal14acglcgalgluside hs c [golgi apparatus] <=> Fucacngal14acglcgalgluside hs c [cytosol] | several | - | - | -
Blood group intracellular transport | Fucacngalacglcgalgluside hs c [golgi apparatus] <=> Fucacngalacglcgalgluside hs c [cytosol] | several | - | - | -
Blood group intracellular transport | Fucfuc12gal14acglcgalgluside hs c [golgi apparatus] <=> Fucfuc12gal14acglcgalgluside hs c [cytosol] | several | - | - | -
Blood group intracellular transport | Fucfuc132galacglcgal14acglcgalgluside hs c [golgi apparatus] <=> Fucfuc132galacglcgal14acglcgalgluside hs c [cytosol] | several | - | - | -
Blood group intracellular transport | Fucfucfucgalacglc13galacglcgal14acglcgalgluside hs c [golgi apparatus] <=> Fucfucfucgalacglc13galacglcgal14acglcgalgluside hs c [cytosol] | several | - | - | -
Blood group intracellular transport | Fucfucfucgalacglcgal14acglcgalgluside hs c [golgi apparatus] <=> Fucfucfucgalacglcgal14acglcgalgluside hs c [cytosol] | several | - | - | -
Blood group intracellular transport | Fucfucgalacglcgalgluside hs c [golgi apparatus] <=> Fucfucgalacglcgalgluside hs c [cytosol] | several | - | - | -
Blood group intracellular transport | Fucgal14acglcgalgluside hs c [golgi apparatus] <=> Fucgal14acglcgalgluside hs c [cytosol] | several | - | - | -
Blood group intracellular transport | Fucgalfucgalacglcgalgluside hs c [golgi apparatus] <=> Fucgalfucgalacglcgalgluside hs c [cytosol] | several | - | - | -
Fucgalgbside hs intracellular transport | Fucgalgbside hs c [cytosol] <=> Fucgalgbside hs c [golgi apparatus] | several | - | - | -
Galacglcgalgbside hs intracellular transport | Galacglcgalgbside hs c [cytosol] <=> Galacglcgalgbside hs c [golgi apparatus] | several | - | - | -
Blood group intracellular transport | Galfuc12gal14acglcgalgluside hs c [golgi apparatus] <=> Galfuc12gal14acglcgalgluside hs c [cytosol] | several | - | - | -
Blood group intracellular transport | Galfucgalacglcgal14acglcgalgluside hs c [golgi apparatus] <=> Galfucgalacglcgal14acglcgalgluside hs c [cytosol] | several | - | - | -
Blood group intracellular transport | Galgalfucfucgalacglcgalacglcgal14acglcgalgluside hs c [golgi apparatus] <=> Galgalfucfucgalacglcgalacglcgal14acglcgalgluside hs c [cytosol] | several | - | - | -
Galgalgalthcrm hs intracellular transport | Galgalgalthcrm hs c [cytosol] <=> Galgalgalthcrm hs c [golgi apparatus] | several | - | - | -
Galgluside hs intracellular transport | Galgluside hs c [cytosol] <=> Galgluside hs c [golgi apparatus] | several | - | - | -
Galactocerebroside intracellular transport | Galside hs c [cytosol] <=> Galside hs c [golgi apparatus] | several | - | - | -
Gd1b2 hs intracellular transport | Gd1b2 hs c [cytosol] <=> Gd1b2 hs c [golgi apparatus] | several | - | - | -
Gd1c hs  intracellular transport | Gd1c hs c [cytosol] <=> Gd1c hs c [golgi apparatus] | several | - | - | -
GDPFuc Golgi transport via CMP antiport | GDP-L-fucose [cytosol] + GMP [golgi apparatus] <=> GDP-L-fucose [golgi apparatus] + GMP [cytosol] | several | - | SLC35C1 | -
GDP intracellular transport | GDP [cytosol] <=> GDP [golgi apparatus] | several | - | - | -
Glucose transport, Golgi apparatus | D-Glucose [cytosol] <=> D-Glucose [golgi apparatus] | several | - | SLC2A1 | -
Gp1calpha hs intracellular transport | Gp1calpha hs c [cytosol] <=> Gp1calpha hs c [golgi apparatus] | several | - | - | -
Gp1c hs intracellular transport | Gp1c hs c [cytosol] <=> Gp1c hs c [golgi apparatus] | several | - | - | -
Gq1balpha hs intracellular transport | Gq1balpha hs c [cytosol] <=> Gq1balpha hs c [golgi apparatus] | several | - | - | -
Gq1b hs intracellular transport | Gq1b hs c [cytosol] <=> Gq1b hs c [golgi apparatus] | several | - | - | -
Gt1a hs intracellular transport | Gt1a hs c [cytosol] <=> Gt1a hs c [golgi apparatus] | several | - | - | -
H2O transport, Golgi apparatus | H2O [cytosol] <=> H2O [golgi apparatus] | several | - | - | -
Potassium transport  via proton antiport | H+ [golgi apparatus] + Potassium [cytosol] <=> H+ [cytosol] + Potassium [golgi apparatus] | several | - | SLC9A7 or SLC9A8 | -
Mannose efflux from Golgi apparatus | D-Mannose [golgi apparatus] => D-Mannose [cytosol] | several | - | - | -
NAt3 1g | H+ [golgi apparatus] + Sodium [cytosol] <=> H+ [cytosol] + Sodium [golgi apparatus] | several | - | SLC9A7 or SLC9A8 | -
Oagd3 hs intracellular transport | Oagd3 hs c [cytosol] <=> Oagd3 hs c [golgi apparatus] | several | - | - | -
Oagt3 hs intracellular transport | Oagt3 hs c [cytosol] <=> Oagt3 hs c [golgi apparatus] | several | - | - | -
3'-Phosphoadenylyl sufate Golgi transport | 3'-Phosphoadenylyl sulfate [cytosol] <=> 3'-Phosphoadenylyl sulfate [golgi apparatus] | several | - | SLC35B2 | -
Adenosine 3',5'-bisphosphate Golgi transport | Adenosine 3',5'-bisphosphate [golgi apparatus] => Adenosine 3',5'-bisphosphate [cytosol] | several | - | - | -
PA HStg | Pa hs c [cytosol] <=> Pa hs c [golgi apparatus] | several | - | - | -
PCHOL HStg | Pchol hs c [cytosol] <=> Pchol hs c [golgi apparatus] | several | - | - | -
PE HStg | Pe hs c [cytosol] <=> Pe hs c [golgi apparatus] | several | - | - | -
Phosphate transport, Golgi apparatus | Phosphate [golgi apparatus] => Phosphate [cytosol] | several | - | - | -
PS HStg | Ps hs c [cytosol] <=> Ps hs c [golgi apparatus] | several | - | - | -
Sgalside hs intracellular transport | Sgalside hs c [cytosol] <=> Sgalside hs c [golgi apparatus] | several | - | - | -
Sphingomyelin intracellular transport | Sphmyln hs c [cytosol] <=> Sphmyln hs c [golgi apparatus] | several | - | - | -
Xyl-L-Ser (protein) transport from endoplasmic reticulum to Golgi apparatus | Xser g [endoplasmic reticulum] => Xser g [golgi apparatus] | several | - | - | -
UDP-Gal Golgi transport via CMP antiport | UDPgalactose [cytosol] + UMP [golgi apparatus] <=> UDPgalactose [golgi apparatus] + UMP [cytosol] | several | - | SLC35A2 | -
UDPGlcA Golgi transport via UMP antiport | UDP-D-glucuronate [golgi apparatus] + UMP [cytosol] <=> UDP-D-glucuronate [cytosol] + UMP [golgi apparatus] | several | - | - | -
UDP-Glc Golgi transport via CMP antiport | UDPglucose [cytosol] + UMP [golgi apparatus] <=> UDPglucose [golgi apparatus] + UMP [cytosol] | several | - | SLC35D2 or SLC35B4 or SLC35A3 | -
UDP-Xyl Golgi transport via CMP antiport | UDP-D-xylose [cytosol] + UMP [golgi apparatus] <=> UDP-D-xylose [golgi apparatus] + UMP [cytosol] | several | - | SLC35B4 | -
UDP-GalNAc Golgi transport via CMP antiport | UDP-N-acetyl-D-galactosamine [cytosol] + UMP [golgi apparatus] <=> UDP-N-acetyl-D-galactosamine [golgi apparatus] + UMP [cytosol] | several | - | SLC35A2 | -
UDP-GlcNAc Golgi transport via CMP antiport | UDP-N-acetyl-D-glucosamine [cytosol] + UMP [golgi apparatus] <=> UDP-N-acetyl-D-glucosamine [golgi apparatus] + UMP [cytosol] | several | - | SLC35D2 | -

Genes: CERT1, ABCA1, SLC35A1, SLC35C1, SLC2A1, SLC9A7, SLC9A8, SLC35B2, SLC35A2, SLC35D2, SLC35B4, SLC35A3